Vitamin B12 metabolism in Helicobacter pylori NQ392
Subsystem of AGORA2 Helicobacter pylori NQ392, a genome-scale metabolic model of Helicobacter pylori NQ392, version 2.01. It holds 12 reactions and 2 genes.
Reactions are grouped by the subsystem they have in other AGORA2 strains.

reaction | equation | compartment | EC | gene rule | PMID
Cobinamide adenyltransferase | ATP + Cobinamide + H+ ⇌ Adenosyl cobinamide + triphosphate(5-) | cytoplasm | 2.5.1.17 | - | -
Adenosyl cobinamide kinase | Adenosyl cobinamide + ATP → Adenosyl cobinamide phosphate + ADP + H+ | cytoplasm | 2.7.1.156 | - | -
Adenosyl cobinamide phosphate guanyltransferase | Adenosyl cobinamide phosphate + GTP + H+ → Adenosine-GDP-cobinamide + Diphosphate | cytoplasm | 2.7.1.156 | - | -
Adenosylcobalamin 5-phosphate synthase | Adenosine-GDP-cobinamide + N1-(alpha-D-ribosyl)-5,6-dimethylbenzimidazole → Adenosylcobalamin + GMP + H+ | cytoplasm | 3.1.3.73 | - | -
precorrin-8X methylmutase | cobalt-precorrin 8 ⇌ Cobyrinate | cytoplasm | 5.4.1.2 | HPNQ392_RS07470 | -
Oxygen Independent coproporphyrinogen-III oxidase | 2 S-Adenosyl-L-methionine + Coproporphyrinogen III → 2 CO2 + 2 5-Deoxyadenosine + 2 L-methionine + Protoporphyrinogen IX | cytoplasm | 1.3.99.22 | HPNQ392_RS07050 | -
protoporphyrinogen oxidase (anaerobic) | 3 Fumarate + Protoporphyrinogen IX → Protoporphyrin + 3 Succinate | cytoplasm | 1.3.3.4 | - | -
precorrin-8X methylmutase | H+ + Precorrin 8 → Hydrogenobyrinate | cytoplasm | 5.4.1.2 | HPNQ392_RS07470 | -
alpha-ribazole 5-phosphate phosphatase | N1-(5-Phospho-alpha-D-ribosyl)-5,6-dimethylbenzimidazole + H2O → phosphate + N1-(alpha-D-ribosyl)-5,6-dimethylbenzimidazole | cytoplasm | 3.1.3.- | - | -
uroporphyrinogen methyltransferase | 2 S-Adenosyl-L-methionine + Uroporphyrinogen III → 2 S-Adenosyl-L-homocysteine + dihydrosirohydrochlorin + H+ | cytoplasm | 2.1.1.107 | - | -
sirohydrochlorin dehydrogenase (NAD) | dihydrosirohydrochlorin + NAD+ → H+ + NADH + sirohydrochlorin | cytoplasm | 1.3.1.76, 2.1.1.107 | - | -
sirohydrochlorin ferrochelatase | Fe2+ + sirohydrochlorin → 3 H+ + Siroheme | cytoplasm | 2.1.1.107, 1.3.1.76, 4.99.1.4 | - | -